Glutathione metabolism in Fusobacterium nucleatum subsp nucleatum ATCC 23726
Subsystem of AGORA2 Fusobacterium nucleatum subsp nucleatum ATCC 23726, a genome-scale metabolic model of Fusobacterium nucleatum subsp nucleatum ATCC 23726, version 2.01. It holds 11 reactions and 13 genes.

1. (5-Glutamyl)-peptide:amino-acid 5-glutamyltransferase, EC 2.3.2.2
   L-3-Cyanoalanine + L-glutamate + H+ ⇌ gamma-Glutamyl-beta-cyanoalanine + H2O  (cytosol)
   Genes: C4N14_RS07805

2. (5-Glutamyl)-peptide:amino-acid 5-glutamyltransferase, EC 2.3.2.2
   L-3-Cyanoalanine + L-glutamate + 2 H+ → gamma-Glutamyl-3-aminopropiononitrile + CO2 + H2O  (cytosol)
   Genes: C4N14_RS07805

3. Alanyl Aminopeptidase (Cys-Gly), EC 3.4.11.1, 3.4.11.2, 3.4.11.23, 3.4.13.-, 3.4.13.18
   L-cysteinylglycine + H2O → L-cysteine + Glycine  (cytosol)
   Genes: C4N14_RS05640 or C4N14_RS03550 or (C4N14_RS01585 or C4N14_RS05760 or C4N14_RS10490) or WP_106877218.1

4. Gamma-Glutamylcysteine Synthetase, EC 6.3.2.2
   ATP + L-cysteine + L-glutamate → ADP + gamma-L-Glutamyl-L-cysteine + H+ + phosphate  (cytosol)

5. Glutathione Synthetase, EC 6.3.2.3
   ATP + gamma-L-Glutamyl-L-cysteine + Glycine → ADP + Reduced glutathione + H+ + phosphate  (cytosol)

6. glutathione:NADP+ oxidoreductase (CoA-acylating)
   CoA + Reduced glutathione + NADP+ ⇌ CoA-glutathione + NADPH  (cytosol)
   Genes: WP_005902905.1 or WP_005903945.1

7. Glutathione: 15-HPETE oxidoreductase
   15(S)-HPETE(1-) + 2 Reduced glutathione ⇌ Oxidized glutathione + H2O + (15S)-15-Hydroxy-5,8,11-cis-13-trans-eicosatetraenoate  (cytosol)
   Genes: WP_005903325.1

8. Glutathione Peroxidase, EC 1.11.1.9
   2 Reduced glutathione + Hydrogen peroxide → Oxidized glutathione + 2 H2O  (cytosol)
   Genes: WP_005903325.1 or WP_005903325.1

9. Glutathione:poly(4-glutamyl-cysteinyl)glycine 4-glutamylcysteinyltransferase
   (gamma-Glutamylcysteine)n-glycine + Reduced glutathione ⇌ [Glu(-Cys)]n+1-Gly + Glycine  (cytosol)
   Genes: WP_005903752.1 or WP_005903681.1

10. Gamma-glutamyltransferase, EC 2.3.2.2
   L-cysteinylglycine + L-glutamate → Reduced glutathione + H2O  (cytosol)
   Genes: C4N14_RS07805

11. trypanothione:hydroperoxide oxidoreductase
   N1,N8-Bis(glutathionyl)spermidine + Hydroperoxide ⇌ H2O + ROH + Trypanothione disulfide  (cytosol)
   Genes: WP_005903303.1